A KEGG organism pathway
Organism: Cutibacterium acnes 266 (Prokaryotes > Bacteria > Actinomycetota > Cutibacterium)
Projected from a reference pathway through KEGG orthologs, so not all of it need apply to this organism.

Reaction sequence 1:
1) Propanoyl-CoA => (S)-Methylmalonyl-CoA. ATP + Propanoyl-CoA + HCO3- <=> ADP + Orthophosphate + (S)-Methylmalonyl-CoA (R01859, EC 6.4.1.3). Catalysed by acetyl-CoA/propionyl-CoA/long-chain acyl-CoA carboxylase, biotin carboxylase, biotin carboxyl carrier protein: bccA (PAZ_c17910); propionyl-CoA/long-chain acyl-CoA carboxylase carboxyl transferase subunit: pccB (PAZ_c17780).
2) (S)-Methylmalonyl-CoA <=> (R)-Methylmalonyl-CoA. (R)-Methylmalonyl-CoA <=> (S)-Methylmalonyl-CoA (R02765, EC 5.1.99.1). Catalysed by methylmalonyl-CoA/ethylmalonyl-CoA epimerase: mce (PAZ_c11530).
3) (R)-Methylmalonyl-CoA <=> Succinyl-CoA (R00833, EC 5.4.99.2). Catalysed by methylmalonyl-CoA mutase: mutA (PAZ_c06330), mutB (PAZ_c06340).

Further reactions:
L-Leucine <=> 4-Methyl-2-oxopentanoate. L-Leucine + 2-Oxoglutarate <=> 4-Methyl-2-oxopentanoate + L-Glutamate (R01090, EC 2.6.1.42). Catalysed by branched-chain amino acid aminotransferase: ilvE (PAZ_c14390).
4-Methyl-2-oxopentanoate + Thiamin diphosphate => 3-Methyl-1-hydroxybutyl-ThPP. 4-Methyl-2-oxopentanoate + Thiamin diphosphate <=> 3-Methyl-1-hydroxybutyl-ThPP + CO2 (R07601, EC 1.2.4.4). Catalysed by 2-oxoisovalerate dehydrogenase E1 component subunit alpha: pdhA (PAZ_c21650); 2-oxoisovalerate dehydrogenase E1 component subunit beta: pdhB (PAZ_c21640).
3-Methyl-1-hydroxybutyl-ThPP + Enzyme N6-(lipoyl)lysine <=> [Dihydrolipoyllysine-residue (2-methylpropanoyl)transferase] S-(3-methylbutanoyl)dihydrolipoyllysine + Thiamin diphosphate (R07602, EC 1.2.4.4). Catalysed by 2-oxoisovalerate dehydrogenase E1 component subunit alpha: pdhA; 2-oxoisovalerate dehydrogenase E1 component subunit beta: pdhB.
[Dihydrolipoyllysine-residue (2-methylpropanoyl)transferase] S-(3-methylbutanoyl)dihydrolipoyllysine => 3-Methylbutanoyl-CoA + Enzyme N6-(dihydrolipoyl)lysine. 3-Methylbutanoyl-CoA + Enzyme N6-(dihydrolipoyl)lysine <=> CoA + [Dihydrolipoyllysine-residue (2-methylpropanoyl)transferase] S-(3-methylbutanoyl)dihydrolipoyllysine (R04097, EC 2.3.1.168). Catalysed by 2-oxoisovalerate dehydrogenase E2 component (dihydrolipoyl transacylase): pdhC (PAZ_c21630).
Enzyme N6-(dihydrolipoyl)lysine => Enzyme N6-(lipoyl)lysine. Enzyme N6-(dihydrolipoyl)lysine + NAD+ <=> Enzyme N6-(lipoyl)lysine + NADH + H+ (R07618, EC 1.8.1.4). Catalysed by dihydrolipoyl dehydrogenase: lpd (PAZ_c12770).
3-Methyl-2-oxobutanoic acid + Thiamin diphosphate => 2-Methyl-1-hydroxypropyl-ThPP. 3-Methyl-2-oxobutanoic acid + Thiamin diphosphate <=> 2-Methyl-1-hydroxypropyl-ThPP + CO2 (R07599, EC 1.2.4.4). Catalysed by 2-oxoisovalerate dehydrogenase E1 component subunit alpha: pdhA; 2-oxoisovalerate dehydrogenase E1 component subunit beta: pdhB.
2-Methyl-1-hydroxypropyl-ThPP + Enzyme N6-(lipoyl)lysine <=> [Dihydrolipoyllysine-residue (2-methylpropanoyl)transferase] S-(2-methylpropanoyl)dihydrolipoyllysine + Thiamin diphosphate (R07600, EC 1.2.4.4). Catalysed by 2-oxoisovalerate dehydrogenase E1 component subunit alpha: pdhA; 2-oxoisovalerate dehydrogenase E1 component subunit beta: pdhB.
(S)-3-Methyl-2-oxopentanoic acid + Thiamin diphosphate => 2-Methyl-1-hydroxybutyl-ThPP. (S)-3-Methyl-2-oxopentanoic acid + Thiamin diphosphate <=> 2-Methyl-1-hydroxybutyl-ThPP + CO2 (R07603, EC 1.2.4.4). Catalysed by 2-oxoisovalerate dehydrogenase E1 component subunit alpha: pdhA; 2-oxoisovalerate dehydrogenase E1 component subunit beta: pdhB.
Enzyme N6-(lipoyl)lysine + 2-Methyl-1-hydroxybutyl-ThPP => [Dihydrolipoyllysine-residue (2-methylpropanoyl)transferase] S-(2-methylbutanoyl)dihydrolipoyllysine + Thiamin diphosphate. 2-Methyl-1-hydroxybutyl-ThPP + Enzyme N6-(lipoyl)lysine <=> [Dihydrolipoyllysine-residue (2-methylpropanoyl)transferase] S-(2-methylbutanoyl)dihydrolipoyllysine + Thiamin diphosphate (R07604, EC 1.2.4.4). Catalysed by 2-oxoisovalerate dehydrogenase E1 component subunit alpha: pdhA; 2-oxoisovalerate dehydrogenase E1 component subunit beta: pdhB.
[Dihydrolipoyllysine-residue (2-methylpropanoyl)transferase] S-(2-methylbutanoyl)dihydrolipoyllysine => (S)-2-Methylbutanoyl-CoA + Enzyme N6-(dihydrolipoyl)lysine. (S)-2-Methylbutanoyl-CoA + Enzyme N6-(dihydrolipoyl)lysine <=> CoA + [Dihydrolipoyllysine-residue (2-methylpropanoyl)transferase] S-(2-methylbutanoyl)dihydrolipoyllysine (R03174, EC 2.3.1.168). Catalysed by 2-oxoisovalerate dehydrogenase E2 component (dihydrolipoyl transacylase): pdhC.
[Dihydrolipoyllysine-residue (2-methylpropanoyl)transferase] S-(2-methylpropanoyl)dihydrolipoyllysine => 2-Methylpropanoyl-CoA + Enzyme N6-(dihydrolipoyl)lysine. 2-Methylpropanoyl-CoA + Enzyme N6-(dihydrolipoyl)lysine <=> CoA + [Dihydrolipoyllysine-residue (2-methylpropanoyl)transferase] S-(2-methylpropanoyl)dihydrolipoyllysine (R02662, EC 2.3.1.168). Catalysed by 2-oxoisovalerate dehydrogenase E2 component (dihydrolipoyl transacylase): pdhC.
L-Valine <=> 3-Methyl-2-oxobutanoic acid. L-Valine + 2-Oxoglutarate <=> 3-Methyl-2-oxobutanoic acid + L-Glutamate (R01214, EC 2.6.1.42). Catalysed by branched-chain amino acid aminotransferase: ilvE.
2-Methyl-3-oxopropanoate => Propanoyl-CoA. 2-Methyl-3-oxopropanoate + CoA + NAD+ <=> Propanoyl-CoA + CO2 + NADH + H+ (R00922, EC 1.2.1.27). Catalysed by malonate-semialdehyde dehydrogenase (acetylating) / methylmalonate-semialdehyde dehydrogenase: iolA (PAZ_c04780).
L-Isoleucine <=> (S)-3-Methyl-2-oxopentanoic acid. L-Isoleucine + 2-Oxoglutarate <=> (S)-3-Methyl-2-oxopentanoic acid + L-Glutamate (R02199, EC 2.6.1.42). Catalysed by branched-chain amino acid aminotransferase: ilvE.

This pathway is Valine, leucine and isoleucine degradation - Cutibacterium acnes 266.
KEGG pathway paw00280
Class: Metabolism > Amino acid metabolism
